Organism: Bos taurus
Category: Metabolite Pathway / Metabolic
Propagated by homology from SMP0015253

Summary
Phosphatidylethanolamines (PE) are a class of phospholipids that incorporate a phosphoric acid headgroup into a diacylglycerol backbone. They are the second most abundant phospholipid in eukaryotic cell membranes, and contrary to phosphatidylcholine, it is concentrated with phosphatidylserine in the cell membrane's inner leaflet. In the visualization, all enzymes that are dark green in colour are membrane-localized. The first pathway synthesizes phosphatidylethanolamine from ethanolamine via the Kennedy pathway. First, the cytosol-localized enzyme choline/ethanolamine kinase catalyzes the conversion of choline into phosphocholine. Second, choline-phosphate cytidylyltransferase, localized to the endoplasmic reticulum membrane, catalyzes the conversion of phosphocholine to CDP-choline. Last, choline/ethanolaminephosphotransferase catalyzes phosphatidylcholine biosynthesis from CDP-choline. It requires either magnesium or manganese ions as cofactors. Phosphatidylethanolamine is also synthesized from phosphatidylserine at the mitochondrial inner membrane by phosphatidylserine decarboxylase. Phosphatidylserine, itself, is synthesized using a base-exchange reaction with phosphatidylcholine. This reaction is catalyzed by phosphatidylserine synthase which is located in the endoplasmic reticulum membrane.

Reactions
1. Ethanolamine + Adenosine triphosphate => Adenosine diphosphate + Hydrogen Ion + O-Phosphoethanolamine; enzyme: Choline kinase alpha (CHKA); EC 2.7.1.82
2. Cytidine triphosphate + O-Phosphoethanolamine => CDP-Ethanolamine + Pyrophosphate; enzyme: Ethanolamine-phosphate cytidylyltransferase (PCYT2); EC 2.7.7.14
3. CDP-Ethanolamine + DG(18:1(11Z)/22:5(4Z,7Z,10Z,13Z,16Z)/0:0) => Cytidine monophosphate + PE(18:1(11Z)/22:5(4Z,7Z,10Z,13Z,16Z)); enzyme: Ethanolaminephosphotransferase 1 (SELENOI)
4. Transport: PE(18:1(11Z)/22:5(4Z,7Z,10Z,13Z,16Z)) [Endoplasmic Reticulum Membrane] => PE(18:1(11Z)/22:5(4Z,7Z,10Z,13Z,16Z)) [Mitochondrial Inner Membrane]
5. PC(18:1(11Z)/22:5(4Z,7Z,10Z,13Z,16Z)) + L-Serine => PS(18:1(11Z)/22:5(4Z,7Z,10Z,13Z,16Z)) + Choline; enzyme: Phosphatidylserine synthase 1 (PTDSS1); EC 2.7.8.-
6. Transport: PS(18:1(11Z)/22:5(4Z,7Z,10Z,13Z,16Z)) [Endoplasmic Reticulum Membrane] => PS(18:1(11Z)/22:5(4Z,7Z,10Z,13Z,16Z)) [Mitochondrial Inner Membrane]
7. PS(18:1(11Z)/22:5(4Z,7Z,10Z,13Z,16Z)) => Carbon dioxide + PE(18:1(11Z)/22:5(4Z,7Z,10Z,13Z,16Z)); enzyme: Phosphatidylserine decarboxylase proenzyme, mitochondrial (PISD)

Linked pathways
Phosphatidylcholine Biosynthesis via PC(18:1(11Z)/22:5(4Z,7Z,10Z,13Z,16Z))

Proteins
Phosphatidylserine decarboxylase proenzyme, mitochondrial (PISD, Q58DH2); Ethanolamine-phosphate cytidylyltransferase (PCYT2, Q5EA75); Choline kinase alpha (CHKA, F1MI39); Phosphatidylserine synthase 1 (PTDSS1, Q2KHY9); Ethanolaminephosphotransferase 1 (SELENOI, Q17QM4)

Metabolites
Adenosine diphosphate; Adenosine triphosphate; CDP-Ethanolamine; Carbon dioxide; Choline; Cytidine monophosphate; Cytidine triphosphate; DG(18:1(11Z)/22:5(4Z,7Z,10Z,13Z,16Z)/0:0); Ethanolamine; Hydrogen Ion; L-Serine; O-Phosphoethanolamine; PC(18:1(11Z)/22:5(4Z,7Z,10Z,13Z,16Z)); PE(18:1(11Z)/22:5(4Z,7Z,10Z,13Z,16Z)); PS(18:1(11Z)/22:5(4Z,7Z,10Z,13Z,16Z)); Pyrophosphate

References
PMID 19393038, PMID 16305752, PMID 6859873

Pathway: Phosphatidylethanolamine Biosynthesis PE(18:1(11Z)/22:5(4Z,7Z,10Z,13Z,16Z)) (SMP0082411, PW083429)